One subsystem of AGORA2 Campylobacter jejuni subsp jejuni 140 16, a genome-scale metabolic model of Campylobacter jejuni subsp jejuni 140 16, version 2.01: 9 reactions and 14 genes.

- 2-Hydroxybutyrate + NAD+ <=> 2-Oxobutanoate + H+ + NADH in the cytosol. 2-Hydroxybutyrate:NAD+ Oxidoreductase (EC 1.1.1.27), encoded by WP_002884440.1 or CJE4_RS02770. Rhea 36374; KEGG R01000; MetaNetX MNXR94796.
- ATP + H+ + Isobutyrate, 2-Methylpropanoate <=> 2-Methylpropanoyl phosphate + ADP in the cytosol. ATP:branched-chain-fatty-acid 1-phosphotransferase, encoded by WP_002875356.1.
- 2-methylcitrate(3-) => (Z)-but-2-ene-1,2,3-tricarboxylate + H2O in the cytosol. 2-methylcitrate dehydratase (EC 4.2.1.79), encoded by WP_002920423.1. MetaNetX MNXR33677.
- CoA + 3-oxopropanoate + NADP+ <=> H+ + Malonyl-CoA + NADPH in the cytosol. 3-Oxopropanoate:NADP+ oxidoreductase (decarboxylating, CoA-acetylating), encoded by CJE4_RS06120 or WP_002868665.1. MetaNetX MNXR8994.
- Malonyl-CoA + Pyruvate <=> Acetyl-CoA + Oxaloacetate in the cytosol. Malonyl CoA pyruvate carboxytransferase, encoded by WP_002852714.1 or CJE4_RS05745. MetaNetX MNXR14578.
- (S)-methylmalonyl-CoA(5-) + Pyruvate <=> Oxaloacetate + Propanoyl-CoA in the cytosol. S 2 Methyl 3 oxopropanoyl CoA pyruvate carboxyltransferase, encoded by WP_002852714.1 or CJE4_RS05745. MetaNetX MNXR84576.
- phosphate + Propanoyl-CoA => CoA + Propanoyl phosphate in the cytosol. Phosphate acetyltransferase (EC 2.3.1.8), encoded by CJE4_RS04575 or WP_002858635.1. MetaNetX MNXR4501.
- ADP + Propanoyl phosphate <=> ATP + Propionate in the cytosol. Propionate kinase (EC 2.7.2.1), encoded by CJE4_RS04580 or WP_002852136.1. MetaNetX MNXR4375.
- ATP + CoA + Propionate => ADP + phosphate + Propanoyl-CoA in the cytosol. Acetate Coenzyme A Ligase (ADP-Forming) (EC 6.2.1.13), encoded by (WP_002920393.1 or CJE4_RS02330) and unknown gene. MetaNetX MNXR95221.

Genes: WP_002884440.1, CJE4_RS02770, WP_002920393.1, CJE4_RS02330, WP_002875356.1, WP_002852714.1, CJE4_RS05745, WP_002920423.1, CJE4_RS06120, WP_002868665.1, CJE4_RS04580, WP_002852136.1, CJE4_RS04575, WP_002858635.1

Subsystem: Propanoate metabolism